Pyrimidine synthesis in Prevotella disiens FB035-09AN
Subsystem of AGORA 1.03 Prevotella disiens FB035-09AN, a genome-scale metabolic model of Prevotella disiens FB035-09AN. It holds 14 reactions and 16 genes.

1. Carbamoyl-Phosphate Synthase (Glutamine-Hydrolysing) (CBPS), EC 6.3.5.5
   2 ATP + L-glutamine + Water + Bicarbonate => 2 ADP + Carbamoyl phosphate + L-glutamate(1-) + 2 proton + hydrogenphosphate  (cytosol)
   Genes: 866771.4.peg.2013 or 866771.4.peg.2014

2. aspartate carbamoyltransferase (ASPCT), EC 2.1.3.2
   L-aspartate(1-) + Carbamoyl phosphate => N-Carbamoyl-L-aspartate + proton + hydrogenphosphate  (cytosol)
   Genes: 866771.4.peg.1157

3. Dihydroorotase (DHORTS), EC 3.5.2.3
   (S)-dihydroorotate + Water <=> N-Carbamoyl-L-aspartate + proton  (cytosol)
   Genes: 866771.4.peg.118

4. CTP Synthase (Glutamine) (CTPS2), EC 6.3.4.2
   ATP + L-glutamine + Water + UTP => ADP + CTP + L-glutamate(1-) + 2 proton + hydrogenphosphate  (cytosol)
   Genes: 866771.4.peg.1795

5. dihydoorotic acid dehydrogenase (quinone8) (DHORD2)
   (S)-dihydroorotate + Ubiquinone-8 => Orotate + Ubiquinol-8  (cytosol)
   Genes: 866771.4.peg.1093 or 866771.4.peg.1094

6. Orotidine-5-phosphate pyrophosphate phosphoribosyltransferase (OROTPT)
   Orotate + 5-Phospho-alpha-D-ribose 1-diphosphate => Orotidine 5-phosphate + Diphosphate  (cytosol)
   Genes: 866771.4.peg.2634

7. Orotidine-5-Phosphate Decarboxylase (OMPDC), EC 4.1.1.23
   proton + Orotidine 5-phosphate => carbon dioxide + UMP  (cytosol)
   Genes: 866771.4.peg.1934

8. dihydroorotic acid (menaquinone-8) (DHORD5)
   (S)-dihydroorotate + Menaquinone 8 => Menaquinol 8 + Orotate  (cytosol)
   Genes: 866771.4.peg.1093 or 866771.4.peg.1094

9. thymidine kinase GTPThymidine (TMDK2)
   GTP + Thymidine => dTMP + GDP + proton  (cytosol)

10. Uridine Kinase (ATP:Uridine) (URIK1), EC 2.7.1.213, 2.7.1.48
   ATP + Uridine => ADP + proton + UMP  (cytosol)
   Genes: g.3459.peg.443 or g.3459.peg.1230

11. uridine kinase (GTP:Uridine) (URIK2), EC 2.7.1.48
   GTP + Uridine => GDP + proton + UMP  (cytosol)
   Genes: g.3459.peg.443 or g.3459.peg.1230

12. Urik3 (URIK3), EC 2.7.1.48
   ITP(3-) + Uridine => proton + IDP(3-) + UMP  (cytosol)
   Genes: g.3459.peg.1230 or g.3459.peg.443

13. uridine kinase (dTTP:Uridine) (URIK9)
   dTTP + Uridine => dTDP + proton + UMP  (cytosol)

14. yUMP synthetase (YUMPS)
   alpha-D-Ribose 5-phosphate + uracil <=> Water + Pseudouridine 5-phosphate  (cytosol)
   Genes: ((g.3459.peg.2093) and (g.3459.peg.1603)) or ((g.3459.peg.2198) and (g.3459.peg.2643) and (g.3459.peg.252))

Genes: 866771.4.peg.1157, 866771.4.peg.2013, 866771.4.peg.2014, 866771.4.peg.1795, 866771.4.peg.1093, 866771.4.peg.1094, 866771.4.peg.118, 866771.4.peg.1934, 866771.4.peg.2634, g.3459.peg.443, g.3459.peg.1230, g.3459.peg.2093, g.3459.peg.1603, g.3459.peg.2198, g.3459.peg.2643, g.3459.peg.252